AGORA2 Shigella sonnei 3233 85: Sulfur metabolism
Organism: Shigella sonnei 3233 85
8 reactions and 10 genes.

1. Adenosine phosphosulfate reductase (Menaquinol), EC 1.8.4.8
   Menaquinol 8 + Phosphoadenosine phosphosulfate -> 2 H+ + Menaquinone 8 + adenosine 3,5-bismonophosphate(4-) + Sulfite  (cytosol)
   Genes: 766163.3.3268_12.peg

2. sulfite reductase (NADPH2), EC 1.8.1.2
   5 H+ + 3 NADPH + Sulfite -> 3 H2O + Hydrogen sulfide + 3 NADP+  (cytosol)
   Genes: 766163.3.3269_14.peg or 766163.3.3270_15.peg

3. Thiosulfate Sulfurtransferase, EC 2.8.1.1
   hydrogen cyanide + thiosulfate(2-) <-> H+ + Sulfite + thiocyanate  (cytosol)
   Genes: BD79_RS05065

4. Sulfate adenyltransferase, EC 2.7.7.4
   ATP + GTP + H2O + sulfate -> 5-adenylyl sulfate(2-) + GDP + phosphate + Diphosphate  (cytosol)
   Genes: BD79_RS08165 and BD79_RS08170

5. Taurine dioxygenase, EC 1.14.11.17
   2-Oxoglutarate + O2 + Taurine -> Aminoacetaldehyde + CO2 + H+ + Sulfite + Succinate  (cytosol)
   Genes: BD79_RS20390

6. FMN-dependent monooxygenase taurine
   Reduced FMN + O2 + Taurine -> Aminoacetaldehyde + FMN + H2O + H+ + Sulfite  (cytosol)
   Genes: BD79_RS27525

7. AMP,sulfite:thioredoxin-disulfide oxidoreductase(adenosine-5-phosphosulfate-forming), EC 1.8.4.10
   H2O + Phosphoadenosine phosphosulfate + Reduced thioredoxin -> AMP + 2 H+ + phosphate + Sulfite + Oxidized thioredoxin  (cytosol)
   Genes: BD79_RS08115 and unknown gene

8. Thioredoxin reductase (EC 1.8.1.9)
   H+ + NADPH + Oxidized thioredoxin <-> NADP+ + Reduced thioredoxin  (cytosol)
   Genes: BD79_RS17975

Genes: 766163.3.3268_12.peg, BD79_RS08115, BD79_RS08165, BD79_RS08170, 766163.3.3269_14.peg, 766163.3.3270_15.peg, BD79_RS20390, BD79_RS27525, BD79_RS05065, BD79_RS17975